One subsystem of Lactobacillus rhamnosus strain ASCC 3016 (Tjmoutinho/Lactobacillus), a genome-scale metabolic model of Lacticaseibacillus rhamnosus: 8 reactions and 11 genes.
The model file names no subsystems; reactions are grouped by the subsystem or pathway that their identifiers have in BiGG, VMH, KEGG or MetaCyc, so a group may be only a fragment of its pathway.

1. (S)-2-Methyl-3-oxopropanoyl-CoA:pyruvate carboxyltransferase, EC 2.1.3.1
   Pyruvate + D-methylmalonyl-CoA ⇌ Oxaloacetate + Propionyl-CoA  (cytosol)
   Genes: 47715_._209_._peg_._3072

2. Malonyl-CoA:pyruvate carboxytransferase, EC 2.1.3.1
   Pyruvate + Malonyl-CoA ⇌ Acetyl-CoA + Oxaloacetate  (cytosol)
   Genes: 47715_._209_._peg_._3072

3. propanoyl-CoA:formate C-propanoyltransferase, EC 2.3.1.-, 2.3.1.54
   CoA + 2-Oxobutyrate ⇌ Formate + Propionyl-CoA  (cytosol)
   Genes: 47715_._209_._peg_._42

4. propanoyl-CoA:phosphate propanoyltransferase, EC 2.3.1.-, 2.3.1.222, 2.3.1.8
   Phosphate + Propionyl-CoA ⇌ CoA + Propionyl phosphate  (cytosol)
   Genes: 47715_._209_._peg_._2277

5. ATP:propanoate phosphotransferase, EC 2.7.2.1, 2.7.2.15
   ATP + Propionate ⇌ ADP + Propionyl phosphate  (cytosol)
   Genes: 47715_._209_._peg_._1785 or 47715_._209_._peg_._2647

6. 3-oxopropanoate:NADP+ oxidoreductase (CoA-malonylating), EC 1.2.1.-, 1.2.1.18, 1.2.1.75
   NADP + CoA + 3-Oxopropanoate ⇌ NADPH + H+ + Malonyl-CoA  (cytosol)
   Genes: 47715_._209_._peg_._1710

7. (S)-Methylmalonyl-CoA hydrolase, EC 3.1.2.17
   H2O + D-methylmalonyl-CoA ⇌ CoA + H+ + Methylmalonate  (cytosol)
   Genes: 47715_._209_._peg_._1179

8. 2-Hydroxybutyrate:NAD+ oxidoreductase, EC 1.1.1.27
   NAD + 2-Hydroxybutyrate ⇌ NADH + H+ + 2-Oxobutyrate  (cytosol)
   Genes: 47715_._209_._peg_._1257 or 47715_._209_._peg_._1961 or 47715_._209_._peg_._431 or 47715_._209_._peg_._690

Genes: 47715_._209_._peg_._3072, 47715_._209_._peg_._42, 47715_._209_._peg_._1710, 47715_._209_._peg_._2277, 47715_._209_._peg_._1785, 47715_._209_._peg_._2647, 47715_._209_._peg_._1179, 47715_._209_._peg_._1257, 47715_._209_._peg_._1961, 47715_._209_._peg_._431, 47715_._209_._peg_._690

Subsystem: Propanoate metabolism